# Pyrimidine metabolism - Candidatus Portiera aleyrodidarum TV-BCN
KEGG pathway plb00240
Organism: Candidatus Portiera aleyrodidarum TV-BCN (Prokaryotes > Bacteria > other Gammaproteobacteria > Portiera)
Projected from a reference pathway through KEGG orthologs, so not all of it need apply to this organism.
Class: Metabolism > Nucleotide metabolism

[Reactions]
- L-Glutamine => Carbamoyl phosphate. 2 ATP + L-Glutamine + HCO3- + H2O <=> 2 ADP + Orthophosphate + L-Glutamate + Carbamoyl phosphate (R00575, EC 6.3.5.5). Catalysed by carbamoyl-phosphate synthase large subunit: carB (PTV_012); carbamoyl-phosphate synthase small subunit: carA (PTV_013).
- Uracil => UMP. UMP + Diphosphate <=> Uracil + 5-Phospho-alpha-D-ribose 1-diphosphate (R00966, EC 2.4.2.9). Catalysed by uracil phosphoribosyltransferase: upp (PTV_242).
